One subsystem of P3_B4 (Mvgnu/glyclact), a genome-scale metabolic model of an organism or community that the file does not name: 5 reactions and 2 genes.
The model file names no subsystems; reactions are grouped by the subsystem or pathway that their identifiers have in BiGG, VMH, KEGG or MetaCyc, so a group may be only a fragment of its pathway.

reaction | equation | compartment | EC | gene rule | PMID
DACHpts | Diacetylchitobiose [extracellular space] + Phosphoenolpyruvate [cytosol] -> Diacetylchitobiose-6-phosphate [cytosol] + Pyruvate [cytosol] | several | - | - | -
FUCpts | L-fuculose [extracellular space] + Phosphoenolpyruvate [cytosol] -> L-Fuculose 1-phosphate [cytosol] + Pyruvate [cytosol] | several | - | - | -
GLCADpts | Alpha D-glucose [extracellular space] + Phosphoenolpyruvate [cytosol] -> Alpha-D-glucose 6 phosphate [cytosol] + Pyruvate [cytosol] | several | - | IMMFLOJA_03883 | -
D-sorbitol transport via PEP:Pyr PTS | Phosphoenolpyruvate [cytosol] + D-Sorbitol [extracellular space] -> Pyruvate [cytosol] + D-Sorbitol 6-phosphate [cytosol] | several | - | IMMFLOJA_03774 | -
UACCpts | H2O [cytosol] + Phosphoenolpyruvate [cytosol] + UDP-N-acetyl-3-O-(1-carboxyvinyl)-D-glucosamine [extracellular space] -> 3 H+ [cytosol] + Phosphate [cytosol] + Pyruvate [cytosol] + UDP-N-acetyl-3-O-(1-carboxyvinyl)-D-glucosamine [cytosol] | several | - | - | -

Genes: IMMFLOJA_03883, IMMFLOJA_03774

Subsystem: PEP-dependent transporter